767031.3 (emmamglass/PATHGENN): Fatty Acid Degradation
Organism: Prevotella denticola F0289
5 reactions and 3 genes.
The model file names no subsystems; reactions are grouped by the subsystem or pathway that their identifiers have in BiGG, VMH, KEGG or MetaCyc, so a group may be only a fragment of its pathway.
The model names genes by KEGG entries, such as lbi:LEPBI_I1259. These are probably homologs, not this organism's own genes.

1. Butanoyl-CoA:oxygen 2-oxidoreductase (rxn31412_c), EC 1.3.3.6, 1.3.8.1, 1.3.99.-
   Butyryl-CoA + FAD <=> Crotonyl-CoA + FADH2  (cytosol)
   Genes: lbi:LEPBI_I1259 or ctc:CTC_01387

2. Lauroyl-CoA:(acceptor) 2,3-oxidoreductase (rxn31441_c), EC 1.3.3.6, 1.3.99.-, 1.3.99.13
   (2E)-Dodecenoyl-CoA + FADH2 => Lauroyl-CoA + FAD  (cytosol)
   Genes: lbi:LEPBI_I1259

3. Octanoyl-CoA:oxygen 2-oxidoreductase (rxn31439_c), EC 1.3.3.6, 1.3.99.-, 1.3.99.13
   (2E)-Octenoyl-CoA + FADH2 => Octanoyl-CoA + FAD  (cytosol)
   Genes: lbi:LEPBI_I1259

4. Decanoyl-CoA:(acceptor) 2,3-oxidoreductase (rxn31451_c), EC 1.3.3.6, 1.3.99.-, 1.3.99.13
   (2E)-Decenoyl-CoA + FADH2 => Decanoyl-CoA + FAD  (cytosol)
   Genes: lbi:LEPBI_I1259

5. primary_alcohol:NAD+ oxidoreductase (rxn05871_c), EC 1.1.1.1, 1.1.1.71
   1-Alcohol + NAD <=> RCHO + NADH + H+  (cytosol)
   Genes: lli:uc509_1501